ecModel_batch_improved (Yeast-Species-GEMs, ec_yHMPu5000034710_Kluyveromyces_dobzhanskii_GEM): Mitophagy - yeast
Organism: an organism that the file does not name
16 reactions and 1 gene.

- ATP + 1-phosphatidyl-1D-myo-inositol 4-phosphate (1-16:0, 2-16:1) → ADP + H+ + 1-phosphatidyl-1D-myo-inositol 4,5-bisphosphate (1-16:0, 2-16:1) in the nucleus. PI 4-P 5-kinase (1-16:0, 2-16:1), nucleus (EC 2.7.1.68), encoded by A0A0A8L5N0_9SACH.
- ATP + 1-phosphatidyl-1D-myo-inositol 4-phosphate (1-16:1, 2-16:1) → ADP + H+ + 1-phosphatidyl-1D-myo-inositol 4,5-bisphosphate (1-16:1, 2-16:1) in the nucleus. PI 4-P 5-kinase (1-16:1, 2-16:1), nucleus (EC 2.7.1.68), encoded by A0A0A8L5N0_9SACH.
- ATP + 1-phosphatidyl-1D-myo-inositol 4-phosphate (1-18:0, 2-16:1) → ADP + H+ + 1-phosphatidyl-1D-myo-inositol 4,5-bisphosphate (1-18:0, 2-16:1) in the nucleus. PI 4-P 5-kinase (1-18:0, 2-16:1), nucleus (EC 2.7.1.68), encoded by A0A0A8L5N0_9SACH.
- ATP + 1-phosphatidyl-1D-myo-inositol 4-phosphate (1-18:1, 2-16:1) → ADP + H+ + 1-phosphatidyl-1D-myo-inositol 4,5-bisphosphate (1-18:1, 2-16:1) in the nucleus. PI 4-P 5-kinase (1-18:1, 2-16:1), nucleus (EC 2.7.1.68), encoded by A0A0A8L5N0_9SACH.
- ATP + 1-phosphatidyl-1D-myo-inositol 4-phosphate (1-16:0, 2-18:1) → ADP + H+ + 1-phosphatidyl-1D-myo-inositol 4,5-bisphosphate (1-16:0, 2-18:1) in the nucleus. PI 4-P 5-kinase (1-16:0, 2-18:1), nucleus (EC 2.7.1.68), encoded by A0A0A8L5N0_9SACH.
- ATP + 1-phosphatidyl-1D-myo-inositol 4-phosphate (1-16:1, 2-18:1) → ADP + H+ + 1-phosphatidyl-1D-myo-inositol 4,5-bisphosphate (1-16:1, 2-18:1) in the nucleus. PI 4-P 5-kinase (1-16:1, 2-18:1), nucleus (EC 2.7.1.68), encoded by A0A0A8L5N0_9SACH.
- ATP + 1-phosphatidyl-1D-myo-inositol 4-phosphate (1-18:0, 2-18:1) → ADP + H+ + 1-phosphatidyl-1D-myo-inositol 4,5-bisphosphate (1-18:0, 2-18:1) in the nucleus. PI 4-P 5-kinase (1-18:0, 2-18:1), nucleus (EC 2.7.1.68), encoded by A0A0A8L5N0_9SACH.
- ATP + 1-phosphatidyl-1D-myo-inositol 4-phosphate (1-18:1, 2-18:1) → ADP + H+ + 1-phosphatidyl-1D-myo-inositol 4,5-bisphosphate (1-18:1, 2-18:1) in the nucleus. PI 4-P 5-kinase (1-18:1, 2-18:1), nucleus (EC 2.7.1.68), encoded by A0A0A8L5N0_9SACH.
- ATP + 1-phosphatidyl-1D-myo-inositol 4-phosphate (1-16:0, 2-16:1) → H+ + ADP + 1-phosphatidyl-1D-myo-inositol 4,5-bisphosphate (1-16:0, 2-16:1) in the cell envelope. PI 4-P 5-kinase (1-16:0, 2-16:1), cell envelope (EC 2.7.1.68), encoded by A0A0A8L5N0_9SACH.
- ATP + 1-phosphatidyl-1D-myo-inositol 4-phosphate (1-16:1, 2-16:1) → H+ + ADP + 1-phosphatidyl-1D-myo-inositol 4,5-bisphosphate (1-16:1, 2-16:1) in the cell envelope. PI 4-P 5-kinase (1-16:1, 2-16:1), cell envelope (EC 2.7.1.68), encoded by A0A0A8L5N0_9SACH.
- ATP + 1-phosphatidyl-1D-myo-inositol 4-phosphate (1-18:0, 2-16:1) → H+ + ADP + 1-phosphatidyl-1D-myo-inositol 4,5-bisphosphate (1-18:0, 2-16:1) in the cell envelope. PI 4-P 5-kinase (1-18:0, 2-16:1), cell envelope (EC 2.7.1.68), encoded by A0A0A8L5N0_9SACH.
- ATP + 1-phosphatidyl-1D-myo-inositol 4-phosphate (1-18:1, 2-16:1) → H+ + ADP + 1-phosphatidyl-1D-myo-inositol 4,5-bisphosphate (1-18:1, 2-16:1) in the cell envelope. PI 4-P 5-kinase (1-18:1, 2-16:1), cell envelope (EC 2.7.1.68), encoded by A0A0A8L5N0_9SACH.
- ATP + 1-phosphatidyl-1D-myo-inositol 4-phosphate (1-16:0, 2-18:1) → H+ + ADP + 1-phosphatidyl-1D-myo-inositol 4,5-bisphosphate (1-16:0, 2-18:1) in the cell envelope. PI 4-P 5-kinase (1-16:0, 2-18:1), cell envelope (EC 2.7.1.68), encoded by A0A0A8L5N0_9SACH.
- ATP + 1-phosphatidyl-1D-myo-inositol 4-phosphate (1-16:1, 2-18:1) → H+ + ADP + 1-phosphatidyl-1D-myo-inositol 4,5-bisphosphate (1-16:1, 2-18:1) in the cell envelope. PI 4-P 5-kinase (1-16:1, 2-18:1), cell envelope (EC 2.7.1.68), encoded by A0A0A8L5N0_9SACH.
- ATP + 1-phosphatidyl-1D-myo-inositol 4-phosphate (1-18:0, 2-18:1) → H+ + ADP + 1-phosphatidyl-1D-myo-inositol 4,5-bisphosphate (1-18:0, 2-18:1) in the cell envelope. PI 4-P 5-kinase (1-18:0, 2-18:1), cell envelope (EC 2.7.1.68), encoded by A0A0A8L5N0_9SACH.
- ATP + 1-phosphatidyl-1D-myo-inositol 4-phosphate (1-18:1, 2-18:1) → H+ + ADP + 1-phosphatidyl-1D-myo-inositol 4,5-bisphosphate (1-18:1, 2-18:1) in the cell envelope. PI 4-P 5-kinase (1-18:1, 2-18:1), cell envelope (EC 2.7.1.68), encoded by A0A0A8L5N0_9SACH.